One subsystem of Gut microbiome atlas model msp_0140, a genome-scale metabolic model of Klebsiella oxytoca (metagenomic species pangenome msp_0140): 13 reactions.
The model file names no subsystems; reactions are grouped by the subsystem or pathway that their identifiers have in BiGG, VMH, KEGG or MetaCyc, so a group may be only a fragment of its pathway.

reaction | equation | compartment | EC | gene rule | PMID
5,6,7,8-Tetrahydrofolate:NAD+ oxidoreductase | NADH + H+ + Dihydrofolate → NAD + Tetrahydrofolate | cytosol | 1.5.1.3 | - | -
dihydrofolate reductase | 2 NADP + Tetrahydrofolate → 2 NADPH + 2 H+ + Folate | cytosol | 1.5.1.3 | - | -
5,6,7,8-Tetrahydrofolate:NAD+ oxidoreductase | 2 NAD + Tetrahydrofolate ⇌ 2 NADH + 2 H+ + Folate | cytosol | 1.5.1.3 | - | -
5,6,7,8-Tetrahydrofolate:NADP+ oxidoreductase | NADPH + H+ + Dihydrofolate → NADP + Tetrahydrofolate | cytosol | 1.5.1.3 | - | -
5,10-methylenetetrahydrofolate:NADP+ oxidoreductase | NADP + 5-10-Methylenetetrahydrofolate ⇌ NADPH + 5-10-Methenyltetrahydrofolate | cytosol | 1.5.1.5 | - | -
5,10-Methenyltetrahydrofolate 5-hydrolase(decyclizing) | H2O + 5-10-Methenyltetrahydrofolate ⇌ H+ + 10-Formyltetrahydrofolate | cytosol | 3.5.4.9, 6.3.4.3 | - | -
10-Formyltetrahydrofolate:L-methionyl-tRNA N-formyltransferase | 10-Formyltetrahydrofolate + L-Methionyl-tRNA → H+ + Tetrahydrofolate + N-Formylmethionyl-tRNA | cytosol | 2.1.2.9 | - | -
rxn03005 | H2O + 5-10-Methenyltetrahydrofolate + GAR → 2 H+ + Tetrahydrofolate + N-Formyl-GAR | cytosol | 2.1.2.2 | - | -
5-methyltetrahydrofolate:NADP+ oxidoreductase | NADPH + H+ + 5-10-Methylenetetrahydrofolate → NADP + 5-Methyltetrahydrofolate | cytosol | 1.5.1.20, 1.7.99.5 | - | -
Dihydrofolate:NAD+ oxidoreductase | NAD + Dihydrofolate → NADH + H+ + Folate | cytosol | 1.5.1.3 | - | -
Dihydrofolate:NADP+ oxidoreductase | NADP + Dihydrofolate → NADPH + H+ + Folate | cytosol | 1.5.1.3 | - | -
5-Formyltetrahydrofolate cyclo-ligase (ADP-forming) | ATP + 5-Formyltetrahydrofolate → ADP + Phosphate + 5-10-Methenyltetrahydrofolate | cytosol | 6.3.3.2 | - | -
5-methyltetrahydrofolate:NAD+ oxidoreductase | NADH + H+ + 5-10-Methylenetetrahydrofolate → NAD + 5-Methyltetrahydrofolate | cytosol | 1.5.1.20 | - | -

Subsystem: One carbon pool by folate